Pathway: Metabolic pathways - Talpa occidentalis (Iberian mole) (part 9 of 15)
KEGG pathway tod01100
Organism: Talpa occidentalis (Iberian mole) (Eukaryotes > Animals > Mammals > Eulipotyphla)
Derived from the reference map by orthology, which does not show that the pathway is active here.

Further reactions:
Tetrahydrofolate <=> 10-Formyltetrahydrofolate. L-Methionyl-tRNA + 10-Formyltetrahydrofolate <=> Tetrahydrofolate + N-Formylmethionyl-tRNA (R03940, EC 2.1.2.9). Catalysed by methionyl-tRNA formyltransferase: MTFMT (119238738).
Tetrahydrofolate <=> 5,10-Methenyltetrahydrofolate. 5'-Phosphoribosylglycinamide + 5,10-Methenyltetrahydrofolate + H2O <=> 5'-Phosphoribosyl-N-formylglycinamide + Tetrahydrofolate (R04326, EC 2.1.2.2). Catalysed by phosphoribosylamine--glycine ligase / phosphoribosylglycinamide formyltransferase / phosphoribosylformylglycinamidine cyclo-ligase: GART.
Folate <=> Tetrahydrofolate. Tetrahydrofolate + 2 NADP+ <=> Folate + 2 NADPH + 2 H+ (R00940, EC 1.5.1.3). Catalysed by dihydrofolate reductase: DHFR.
Dihydrofolate <=> Folate. Dihydrofolate + NADP+ <=> Folate + NADPH + H+ (R02236, EC 1.5.1.3). Catalysed by dihydrofolate reductase: DHFR.
L-Methionine <=> 4-Methylthio-2-oxobutanoic acid. L-Methionine + H2O + Oxygen <=> 4-Methylthio-2-oxobutanoic acid + Ammonia + Hydrogen peroxide (R00648, EC 1.4.3.2). Catalysed by L-amino-acid oxidase: 119236741, IL4I1.
Methanethiol <=> Hydrogen sulfide. Methanethiol + Oxygen + H2O <=> Hydrogen sulfide + Formaldehyde + Hydrogen peroxide (R01851, EC 1.8.3.4). Catalysed by methanethiol oxidase: SELENBP1 (119235397).
Thiosulfate <=> Sulfite. Thiosulfate + Cyanide ion <=> Sulfite + Thiocyanate (R01931, EC 2.8.1.1). Catalysed by thiosulfate/3-mercaptopyruvate sulfurtransferase: MPST, TST.
ADP <=> AMP. ADP + H2O <=> AMP + Orthophosphate (R00122, EC 3.6.1.5). Catalysed by apyrase: ENTPD8, ENTPD1, ENTPD3.
AMP <=> Adenosine. ATP + Adenosine <=> ADP + AMP (R00185, EC 2.7.1.20). Catalysed by adenosine kinase: ADK (119234236).
Adenosine <=> Adenine. Adenosine + Orthophosphate <=> Adenine + alpha-D-Ribose 1-phosphate (R01561, EC 2.4.2.1). Catalysed by purine-nucleoside phosphorylase: PNP; purine-nucleoside/S-methyl-5'-thioadenosine phosphorylase / adenosine deaminase: LACC1.
AMP <=> Adenine. AMP + Diphosphate <=> Adenine + 5-Phospho-alpha-D-ribose 1-diphosphate (R00190, EC 2.4.2.7). Catalysed by adenine phosphoribosyltransferase: APRT (119248861).
P1,P4-Bis(5'-adenosyl)tetraphosphate <=> ATP. P1,P4-Bis(5'-adenosyl)tetraphosphate + H2O <=> ATP + AMP (R00184, EC 3.6.1.17). Catalysed by bis(5'-nucleosidyl)-tetraphosphatase: NUDT2 (119231863).
ATP <=> AMP. ATP + H2O <=> AMP + Diphosphate (R00087, EC 3.6.1.9). Catalysed by ectonucleotide pyrophosphatase/phosphodiesterase family member 1/3: ENPP3, ENPP1.
ATP <=> 3',5'-Cyclic AMP. ATP <=> 3',5'-Cyclic AMP + Diphosphate (R00089, EC 4.6.1.1). Catalysed by adenylate cyclase 1: ADCY1; adenylate cyclase 2: ADCY2; adenylate cyclase 3: ADCY3; adenylate cyclase 4: ADCY4; adenylate cyclase 5: ADCY5; adenylate cyclase 6: ADCY6; adenylate cyclase 7: ADCY7; adenylate cyclase 8: ADCY8; adenylate cyclase 9: ADCY9; adenylate cyclase 10: ADCY10, 119252437.
3',5'-Cyclic AMP <=> AMP. 3',5'-Cyclic AMP + H2O <=> AMP (R00191, EC 3.1.4.17, 3.1.4.53). Catalysed by cAMP-specific phosphodiesterase 4: PDE4B (119235076), PDE4A (119240946), PDE4C (119241119), 119260262; cGMP-inhibited 3',5'-cyclic phosphodiesterase B: PDE3B; dual 3',5'-cyclic-AMP and -GMP phosphodiesterase 11: PDE11A; calcium/calmodulin-dependent 3',5'-cyclic nucleotide phosphodiesterase: PDE1C, PDE1B, PDE1A; cGMP-dependent 3',5'-cyclic phosphodiesterase: PDE2A; high affinity cAMP-specific 3',5'-cyclic phosphodiesterase 7: PDE7A (119241022), PDE7B (119252899); high affinity cAMP-specific and IBMX-insensitive 3',5'-cyclic phosphodiesterase 8: PDE8A (119244248), PDE8B (119260571); cAMP and cAMP-inhibited cGMP 3',5'-cyclic phosphodiesterase 10: PDE10A; cGMP-inhibited 3',5'-cyclic phosphodiesterase A: PDE3A.
dATP <=> dADP. dATP + Pyruvate <=> dADP + Phosphoenolpyruvate (R01138, EC 2.7.1.40). Catalysed by pyruvate kinase: PKM; pyruvate kinase isozymes R/L: PKLR.
dADP <=> dAMP. ATP + dAMP <=> ADP + dADP (R01547, EC 2.7.4.3). Catalysed by adenylate kinase: AK1, AK8, AK2, 119236450, AK5, 119236785, AK7, 119240632; adenylate kinase: AK6.
dAMP <=> Deoxyadenosine. dAMP + H2O <=> Deoxyadenosine + Orthophosphate (R02088, EC 3.1.3.5). Catalysed by 5'-nucleotidase: NT5M, NT5C, NT5C2, NT5C1A, 119253884, NT5DC4, NT5C1B; 5'-nucleotidase: NT5E.
Deoxyadenosine <=> Deoxyinosine. Deoxyadenosine + H2O <=> Deoxyinosine + Ammonia (R02556, EC 3.5.4.4). Catalysed by adenosine deaminase: ADA; adenosine deaminase CECR1: ADA2.
Deoxyadenosine <=> Adenine. Deoxyadenosine + Orthophosphate <=> Adenine + 2-Deoxy-D-ribose 1-phosphate (R02557, EC 2.4.2.1). Catalysed by purine-nucleoside phosphorylase: PNP.
dAMP <=> Deoxyadenosine. ATP + Deoxyadenosine <=> ADP + dAMP (R02089, EC 2.7.1.76). Catalysed by deoxycitidine/deoxyadenosine/deoxyguanosine kinase: DCK.
Sulfite <=> Sulfate. Sulfite + Oxygen + H2O <=> Sulfate + Hydrogen peroxide (R00533, EC 1.8.3.1). Catalysed by sulfite oxidase: SUOX (119248483).
Hydrogen sulfide <=> S-Sulfanylglutathione. Hydrogen sulfide + Glutathione + Quinone <=> S-Sulfanylglutathione + Hydroquinone (R11929, EC 1.8.5.8). Catalysed by eukaryotic sulfide quinone oxidoreductase: SQOR (119238586).
S-Sulfanylglutathione <=> Sulfite. S-Sulfanylglutathione + Oxygen + H2O <=> Glutathione + Sulfite (R08678, EC 1.13.11.18). Catalysed by sulfur dioxygenase: ETHE1 (119249417).
Cob(I)yrinate a,c diamide <=> Adenosyl cobyrinate a,c diamide. Cob(I)yrinate a,c diamide + ATP <=> Adenosyl cobyrinate a,c diamide + Triphosphate (R05220, EC 2.5.1.17). Catalysed by cob(I)alamin adenosyltransferase: MMAB.
1-(5'-Phosphoribosyl)-5-amino-4-imidazolecarboxamide <=> 5-Amino-4-imidazolecarboxyamide. 1-(5'-Phosphoribosyl)-5-amino-4-imidazolecarboxamide + Diphosphate <=> 5-Amino-4-imidazolecarboxyamide + 5-Phospho-alpha-D-ribose 1-diphosphate (R04378, EC 2.4.2.7). Catalysed by adenine phosphoribosyltransferase: APRT.
Hypoxanthine <=> Deoxyinosine. Deoxyinosine + Orthophosphate <=> Hypoxanthine + 2-Deoxy-D-ribose 1-phosphate (R02748, EC 2.4.2.1). Catalysed by purine-nucleoside phosphorylase: PNP.
IMP <=> Hypoxanthine. IMP + Diphosphate <=> Hypoxanthine + 5-Phospho-alpha-D-ribose 1-diphosphate (R01132, EC 2.4.2.8). Catalysed by hypoxanthine phosphoribosyltransferase: HPRT1.
IMP <=> GMP. IMP + Ammonia + NADP+ <=> GMP + NADPH + H+ (R01134, EC 1.7.1.7). Catalysed by GMP reductase: GMPR2 (119238953), 119249398, GMPR (119251660), 119255156.
Dimethylallyl diphosphate <=> tRNA containing 6-isopentenyladenosine. Dimethylallyl diphosphate + tRNA adenine <=> Diphosphate + tRNA containing 6-isopentenyladenosine (R01122, EC 2.5.1.75). Catalysed by tRNA dimethylallyltransferase: TRIT1 (119235364).
3-Methyl-2-oxobutanoic acid <=> [Dihydrolipoyllysine-residue (2-methylpropanoyl)transferase] S-(2-methylpropanoyl)dihydrolipoyllysine. 3-Methyl-2-oxobutanoic acid + Enzyme N6-(lipoyl)lysine <=> [Dihydrolipoyllysine-residue (2-methylpropanoyl)transferase] S-(2-methylpropanoyl)dihydrolipoyllysine + CO2 (R01701, EC 1.2.4.4). Catalysed by 2-oxoisovalerate dehydrogenase E1 component subunit alpha: BCKDHA; 2-oxoisovalerate dehydrogenase E1 component subunit beta: BCKDHB.
2-Oxobutanoate <=> 2-(alpha-Hydroxypropyl)thiamine diphosphate. 2-Oxobutanoate + Thiamin diphosphate <=> 2-(alpha-Hydroxypropyl)thiamine diphosphate + CO2 (R10996, EC 1.2.4.4). Catalysed by 2-oxoisovalerate dehydrogenase E1 component subunit alpha: BCKDHA; 2-oxoisovalerate dehydrogenase E1 component subunit beta: BCKDHB.
2-(alpha-Hydroxypropyl)thiamine diphosphate <=> Enzyme N6-(S-propyldihydrolipoyl)lysine. 2-(alpha-Hydroxypropyl)thiamine diphosphate + Enzyme N6-(lipoyl)lysine <=> Enzyme N6-(S-propyldihydrolipoyl)lysine + Thiamin diphosphate (R10997, EC 1.2.4.4). Catalysed by 2-oxoisovalerate dehydrogenase E1 component subunit alpha: BCKDHA; 2-oxoisovalerate dehydrogenase E1 component subunit beta: BCKDHB.
(S)-3-Methyl-2-oxopentanoic acid <=> [Dihydrolipoyllysine-residue (2-methylpropanoyl)transferase] S-(2-methylbutanoyl)dihydrolipoyllysine. (S)-3-Methyl-2-oxopentanoic acid + Enzyme N6-(lipoyl)lysine <=> [Dihydrolipoyllysine-residue (2-methylpropanoyl)transferase] S-(2-methylbutanoyl)dihydrolipoyllysine + CO2 (R04225, EC 1.2.4.4). Catalysed by 2-oxoisovalerate dehydrogenase E1 component subunit alpha: BCKDHA; 2-oxoisovalerate dehydrogenase E1 component subunit beta: BCKDHB.
(S)-2-Methylbutanoyl-CoA <=> [Dihydrolipoyllysine-residue (2-methylpropanoyl)transferase] S-(2-methylbutanoyl)dihydrolipoyllysine. (S)-2-Methylbutanoyl-CoA + Enzyme N6-(dihydrolipoyl)lysine <=> CoA + [Dihydrolipoyllysine-residue (2-methylpropanoyl)transferase] S-(2-methylbutanoyl)dihydrolipoyllysine (R03174, EC 2.3.1.168). Catalysed by 2-oxoisovalerate dehydrogenase E2 component (dihydrolipoyl transacylase): DBT.
D-Fructose <=> D-Fructose 6-phosphate. ATP + D-Fructose <=> ADP + D-Fructose 6-phosphate (R00760, EC 2.7.1.1). Catalysed by hexokinase: HKDC1, HK1, HK3, HK2.
D-Fructose <=> D-Fructose 1-phosphate. ATP + D-Fructose <=> ADP + D-Fructose 1-phosphate (R00866, EC 2.7.1.3). Catalysed by ketohexokinase: KHK (119259481).
D-Fructose 1-phosphate <=> Glycerone phosphate. D-Fructose 1-phosphate <=> Glycerone phosphate + D-Glyceraldehyde (R02568, EC 4.1.2.13). Catalysed by fructose-bisphosphate aldolase, class I: ALDOC, ALDOB, ALDOA.
alpha-D-Glucose <=> beta-D-Glucose (R01602, EC 5.1.3.3). Catalysed by aldose 1-epimerase: GALM.
beta-D-Glucose <=> beta-D-Glucose 6-phosphate. ATP + beta-D-Glucose <=> ADP + beta-D-Glucose 6-phosphate (R01600, EC 2.7.1.1, 2.7.1.2). Catalysed by hexokinase: HKDC1, HK1, HK3, HK2; glucokinase: GCK.
beta-D-Glucose <=> beta-D-Glucose 6-phosphate. beta-D-Glucose + ADP <=> beta-D-Glucose 6-phosphate + AMP (R09086, EC 2.7.1.147). Catalysed by ADP-dependent glucokinase: ADPGK.
alpha-D-Glucose <=> Dextrin. Dextrin + H2O <=> D-Glucose + Dextrin (R01791, EC 3.2.1.10, 3.2.1.3). Catalysed by sucrase-isomaltase: SI (119258175); maltase-glucoamylase: MGAM (119247910), 119250913.
alpha-D-Glucose 6-phosphate <=> alpha-D-Glucose. alpha-D-Glucose 6-phosphate + H2O <=> alpha-D-Glucose + Orthophosphate (R01788, EC 3.1.3.9). Catalysed by glucose-6-phosphatase: G6PC1 (119230428), G6PC3 (119230539), G6PC2 (119254775).
(Man)1 (Ser/Thr)1 <=> (GlcNAc)1 (Man)1 (Ser/Thr)1. UDP-N-acetyl-D-glucosamine + G13027 <=> UDP + G13026 (R07619, EC 2.4.1.-). Catalysed by beta-1,2-N-acetylglucosaminyltransferase: POMGNT1 (119235342).
(GlcNAc)1 (Man)1 (Ser/Thr)1 <=> (GlcNAc)2 (Man)1 (Ser/Thr)1. UDP-N-acetyl-D-glucosamine + G13026 <=> UDP + G13028 (R07621, EC 2.4.1.-). Catalysed by mannosyl alpha-1,6-glycoprotein beta-1,6-N-acetyl-glucosaminyltransferase, isozyme B: MGAT5B.
CTP <=> CMP. CTP + H2O <=> CMP + Diphosphate (R00515, EC 3.6.1.9, 3.6.1.-). Catalysed by ectonucleotide pyrophosphatase/phosphodiesterase family member 1/3: ENPP3, ENPP1; putative bifunctional nucleoside triphosphate pyrophosphatase / methyltransferase: ASMTL (119245759).
CMP <=> Cytidine. CMP + H2O <=> Cytidine + Orthophosphate (R00511, EC 3.1.3.5, 3.1.3.91). Catalysed by 5'-nucleotidase: NT5M, NT5C, NT5C2, NT5C1A, 119253884, NT5DC4, NT5C1B; 5'-nucleotidase: NT5E; 7-methylguanosine nucleotidase: NT5C3B (119230500), NT5C3A (119244321).
Cytidine <=> Uridine. Cytidine + H2O <=> Uridine + Ammonia (R01878, EC 3.5.4.5). Catalysed by cytidine deaminase: CDA (119236246).
Malonate <=> Malonyl-CoA. ATP + Malonate + CoA <=> AMP + Diphosphate + Malonyl-CoA (R12300, EC 6.2.1.76, 6.2.1.-). Catalysed by malonyl-CoA/methylmalonyl-CoA synthetase: ACSF3.
CMP <=> Cytidine. ATP + Cytidine <=> ADP + CMP (R00513, EC 2.7.1.48). Catalysed by uridine kinase: UCK1 (119231246), UCKL1 (119237346), UCK2 (119241364).
CMP <=> Cytidine. UTP + Cytidine <=> UDP + CMP (R00516). Catalysed by uridine kinase: UCK1, UCKL1, UCK2.
CMP <=> Cytidine. GTP + Cytidine <=> GDP + CMP (R00517, EC 2.7.1.48). Catalysed by uridine kinase: UCK1, UCKL1, UCK2.
CMP <=> Cytidine. dATP + Cytidine <=> dADP + CMP (R01548). Catalysed by uridine kinase: UCK1, UCKL1, UCK2.
CMP <=> Cytidine. dGTP + Cytidine <=> dGDP + CMP (R02091). Catalysed by uridine kinase: UCK1, UCKL1, UCK2.
CMP <=> Cytidine. dCTP + Cytidine <=> dCDP + CMP (R02371). Catalysed by uridine kinase: UCK1, UCKL1, UCK2.
CMP <=> Cytidine. dUTP + Cytidine <=> dUDP + CMP (R02372). Catalysed by uridine kinase: UCK1, UCKL1, UCK2.
CTP <=> CDP. CTP + H2O <=> CDP + Orthophosphate (R00569, EC 3.6.1.5). Catalysed by apyrase: ENTPD8, ENTPD1, ENTPD3.
CDP <=> CMP. ATP + CMP <=> ADP + CDP (R00512, EC 2.7.4.14). Catalysed by UMP-CMP kinase: CMPK1, 119251858; UMP-CMP kinase 2, mitochondrial: CMPK2.
CDP <=> CMP. CDP + H2O <=> CMP + Orthophosphate (R00514, EC 3.6.1.5). Catalysed by apyrase: ENTPD8, ENTPD1, ENTPD3.
dCTP <=> dCMP. dCTP + H2O <=> dCMP + Diphosphate (R01668, EC 3.6.1.12). Catalysed by dCTP diphosphatase: DCTPP1 (119240174).
UTP <=> UDP. UTP + H2O <=> UDP + Orthophosphate (R00159, EC 3.6.1.5). Catalysed by apyrase: ENTPD8, ENTPD1, ENTPD3.
dUDP <=> dUMP. ATP + dUMP <=> ADP + dUDP (R02098, EC 2.7.4.9). Catalysed by dTMP kinase: DTYMK.
dUMP <=> dCMP. dCMP + H2O <=> dUMP + Ammonia (R01663, EC 3.5.4.12). Catalysed by dCMP deaminase: DCTD (119258001).
L-Lysine + Biotin <=> Biocytin. Biocytin + H2O <=> Biotin + L-Lysine (R01077, EC 3.5.1.12). Catalysed by biotinidase: BTD (119256862).
D-Proline <=> 1-Pyrroline-2-carboxylate. D-Proline + Oxygen <=> 1-Pyrroline-2-carboxylate + Hydrogen peroxide (R02894, EC 1.4.3.3). Catalysed by D-amino-acid oxidase: DAO.
Cadaverine <=> 5-Aminopentanal. Cadaverine + H2O + Oxygen <=> 5-Aminopentanal + Ammonia + Hydrogen peroxide (R06740, EC 1.4.3.21). Catalysed by primary-amine oxidase: AOC3 (119230417), AOC2 (119230418).
(S)-2,3,4,5-Tetrahydropyridine-2-carboxylate <=> L-Pipecolate. L-Pipecolate + Oxygen <=> (S)-2,3,4,5-Tetrahydropyridine-2-carboxylate + Hydrogen peroxide (R02204, EC 1.5.3.7). Catalysed by sarcosine oxidase / L-pipecolate oxidase: PIPOX.
L-Serine <=> D-Serine (R00589, EC 5.1.1.18). Catalysed by serine racemase: SRR (119230655).
L-Serine <=> Dehydroalanine. L-Serine <=> Dehydroalanine + H2O (R00590, EC 4.3.1.17). Catalysed by L-serine/L-threonine ammonia-lyase: SDSL, SDS.
L-Serine <=> L-Cysteine. L-Serine + Hydrogen sulfide <=> L-Cysteine + H2O (R00891, EC 4.2.1.22). Catalysed by cystathionine beta-synthase: CBS.
L-Serine <=> 5,10-Methylenetetrahydromethanopterin. L-Serine + 5,6,7,8-Tetrahydromethanopterin <=> 5,10-Methylenetetrahydromethanopterin + Glycine + H2O (R09099, EC 2.1.2.1). Catalysed by glycine hydroxymethyltransferase: SHMT1, SHMT2.
Chitin <=> N-Acetyl-D-glucosamine. Chitin + H2O <=> N-Acetyl-D-glucosamine + Chitin (R01206, EC 3.2.1.14). Catalysed by chitinase: 119235354.
N-Acetyl-D-glucosamine <=> N-Acetyl-D-mannosamine (R01207, EC 5.1.3.8). Catalysed by N-acylglucosamine 2-epimerase: RENBP (119245800).
Chitin <=> Chitobiose. Chitin + H2O <=> Chitobiose + Chitin (R02334, EC 3.2.1.14). Catalysed by chitinase: 119235354.
Chitobiose <=> N-Acetyl-D-glucosamine. Chitobiose + H2O <=> 2 N-Acetyl-D-glucosamine (R00022, EC 3.2.1.52). Catalysed by hexosaminidase: HEXA, HEXB.
Uroporphyrinogen I <=> Coproporphyrinogen I. Uroporphyrinogen I <=> Coproporphyrinogen I + 4 CO2 (R04972, EC 4.1.1.37). Catalysed by uroporphyrinogen decarboxylase: UROD.
Heme <=> Biliverdin. Heme + 3 [Reduced NADPH---hemoprotein reductase] + 3 Oxygen <=> Biliverdin + CO + Fe2+ + 3 [Oxidized NADPH---hemoprotein reductase] + 3 H2O (R00311, EC 1.14.14.18). Catalysed by heme oxygenase 1: HMOX1 (119247312), 119253822; heme oxygenase 2: HMOX2 (119241971), 119245209.
Heme <=> Cytochrome c. Cytochrome c <=> Apocytochrome c + Heme (R02480, EC 4.4.1.17). Catalysed by cytochrome c heme-lyase: 119246350.
Heme <=> Heme O. Heme + H2O + trans,trans-Farnesyl diphosphate <=> Heme O + Diphosphate (R07411, EC 2.5.1.141). Catalysed by heme o synthase: 119232715.
Heme O <=> Heme A. Heme O + H2O + 2 Acceptor <=> Heme A + 2 Reduced acceptor (R07412, EC 1.17.99.9). Catalysed by heme a synthase: COX15 (119233904).
L-Proline <=> Hydroxyproline. L-Proline + 2-Oxoglutarate + Oxygen <=> Hydroxyproline + Succinate + CO2 (R01252, EC 1.14.11.2). Catalysed by prolyl 4-hydroxylase: P4HA1 (119234880), P4HA2 (119243496), 119243497, P4HA3 (119254693).
Hydroxyproline <=> L-1-Pyrroline-3-hydroxy-5-carboxylate. Hydroxyproline + NAD+ <=> L-1-Pyrroline-3-hydroxy-5-carboxylate + NADH + H+ (R03291, EC 1.5.1.2). Catalysed by pyrroline-5-carboxylate reductase: PYCR1, PYCR3, PYCR2.
Hydroxyproline <=> L-1-Pyrroline-3-hydroxy-5-carboxylate. Hydroxyproline + NADP+ <=> L-1-Pyrroline-3-hydroxy-5-carboxylate + NADPH + H+ (R03293, EC 1.5.1.2). Catalysed by pyrroline-5-carboxylate reductase: PYCR1, PYCR3, PYCR2.
Hydroxyproline <=> L-1-Pyrroline-3-hydroxy-5-carboxylate. Hydroxyproline + Quinone <=> L-1-Pyrroline-3-hydroxy-5-carboxylate + Hydroquinone (R03295, EC 1.5.5.3). Catalysed by hydroxyproline dehydrogenase: PRODH2 (119250206).
alpha-D-Ribose 1-phosphate <=> D-Ribose 5-phosphate (R01057, EC 5.4.2.2, 5.4.2.7). Catalysed by phosphoglucomutase: PGM1; phosphoglucomutase / phosphopentomutase: PGM2.
UMP <=> UTP. UTP + H2O <=> UMP + Diphosphate (R00662, EC 3.6.1.9, 3.6.1.-). Catalysed by ectonucleotide pyrophosphatase/phosphodiesterase family member 1/3: ENPP3, ENPP1; putative bifunctional nucleoside triphosphate pyrophosphatase / methyltransferase: ASMTL.
UMP <=> Uridine. UMP + H2O <=> Uridine + Orthophosphate (R00963, EC 3.1.3.5). Catalysed by 5'-nucleotidase: NT5M, NT5C, NT5C2, NT5C1A, 119253884, NT5DC4, NT5C1B; 5'-nucleotidase: NT5E.
UMP <=> Uridine. UTP + Uridine <=> UDP + UMP (R00967). Catalysed by uridine kinase: UCK1, UCKL1, UCK2.
UMP <=> Uridine. GTP + Uridine <=> GDP + UMP (R00968, EC 2.7.1.48). Catalysed by uridine kinase: UCK1, UCKL1, UCK2.
UMP <=> Uridine. ITP + Uridine <=> IDP + UMP (R00970). Catalysed by uridine kinase: UCK1, UCKL1, UCK2.
UMP <=> Uridine. dGTP + Uridine <=> dGDP + UMP (R01880). Catalysed by uridine kinase: UCK1, UCKL1, UCK2.
UMP <=> Uridine. dTTP + Uridine <=> dTDP + UMP (R02097). Catalysed by uridine kinase: UCK1, UCKL1, UCK2.
UMP <=> Uridine. dCTP + Uridine <=> dCDP + UMP (R02327). Catalysed by uridine kinase: UCK1, UCKL1, UCK2.
UMP <=> Uridine. dUTP + Uridine <=> dUDP + UMP (R02332). Catalysed by uridine kinase: UCK1, UCKL1, UCK2.
Riboflavin <=> FMN. FMN + H2O <=> Riboflavin + Orthophosphate (R00548, EC 3.1.3.2). Catalysed by tartrate-resistant acid phosphatase type 5: ACP5 (119239996); low molecular weight phosphotyrosine protein phosphatase: ACP1; lysosomal acid phosphatase: ACP2 (119255302).
FAD <=> FMN. FAD + H2O <=> AMP + FMN (R00160, EC 3.6.1.9). Catalysed by ectonucleotide pyrophosphatase/phosphodiesterase family member 1/3: ENPP3, ENPP1.
Thiamin diphosphate <=> Thiamin monophosphate. Thiamin diphosphate + H2O <=> Thiamin monophosphate + Orthophosphate (R00615, EC 3.6.1.15). Catalysed by nucleoside-triphosphatase: NTPCR.
Thiamin diphosphate <=> Thiamin triphosphate. Thiamin triphosphate + H2O <=> Thiamin diphosphate + Orthophosphate (R00618, EC 3.6.1.28). Catalysed by thiamine-triphosphatase: THTPA (119238936).
Thiamin diphosphate <=> Thiamin triphosphate. Thiamin diphosphate + ADP <=> Thiamin triphosphate + AMP (R11319, EC 2.7.4.3). Catalysed by adenylate kinase: AK1, AK8, AK2, 119236450, AK5, 119236785, AK7, 119240632.
1-Phosphatidyl-D-myo-inositol <=> Inositol 1-phosphate. 1-Phosphatidyl-D-myo-inositol + H2O <=> Inositol 1-phosphate + 1,2-Diacyl-sn-glycerol (R03332, EC 3.1.4.11). Catalysed by phosphatidylinositol phospholipase C, gamma-1: PLCG1; phosphatidylinositol phospholipase C, delta: PLCD3, PLCD4, PLCD1; phosphatidylinositol phospholipase C, beta: PLCB4, PLCB1, PLCB2, PLCB3; phosphatidylinositol phospholipase C, gamma-2: PLCG2; phosphatidylinositol phospholipase C, epsilon: PLCE1; phosphatidylinositol phospholipase C, zeta: PLCZ1; phosphatidylinositol phospholipase C, eta: PLCH2, PLCH1.
Inositol 1-phosphate <=> myo-Inositol. Inositol 1-phosphate + H2O <=> myo-Inositol + Orthophosphate (R01185, EC 3.1.3.25). Catalysed by myo-inositol-1(or 4)-monophosphatase: 119240387, IMPA1, IMPA2.
myo-Inositol + CDP-diacylglycerol <=> 1-Phosphatidyl-D-myo-inositol. CDP-diacylglycerol + myo-Inositol <=> CMP + 1-Phosphatidyl-D-myo-inositol (R01802, EC 2.7.8.11). Catalysed by CDP-diacylglycerol--inositol 3-phosphatidyltransferase: CDIPT (119241755).
1-Phosphatidyl-D-myo-inositol <=> 1-Phosphatidyl-1D-myo-inositol 3-phosphate. ATP + 1-Phosphatidyl-D-myo-inositol <=> ADP + 1-Phosphatidyl-1D-myo-inositol 3-phosphate (R03362, EC 2.7.1.137, 2.7.1.154). Catalysed by phosphatidylinositol 3-kinase: PIK3C3 (119243088); phosphatidylinositol-4-phosphate 3-kinase: PIK3C2B (119234936), PIK3C2G (119247664), PIK3C2A (119255504).
1-Phosphatidyl-D-myo-inositol <=> 1-Phosphatidyl-1D-myo-inositol 3-phosphate. 1-Phosphatidyl-1D-myo-inositol 3-phosphate + H2O <=> 1-Phosphatidyl-D-myo-inositol + Orthophosphate (R03363, EC 3.1.3.64, 3.1.3.67). Catalysed by myotubularin: MTM1 (119245831); phosphatidylinositol-3,4,5-trisphosphate 3-phosphatase and dual-specificity protein phosphatase PTEN: PTEN (119234402).
1-Phosphatidyl-D-myo-inositol <=> 1-Phosphatidyl-1D-myo-inositol 4-phosphate. 1-Phosphatidyl-1D-myo-inositol 4-phosphate + H2O <=> 1-Phosphatidyl-D-myo-inositol + Orthophosphate (R11680, EC 3.1.3.-). Catalysed by phosphatidylinositol 4-phosphatase: SACM1L (119259097); phosphatidylinositol 4-phosphatase: INPP5F (119234603).
1-Phosphatidyl-1D-myo-inositol 4-phosphate <=> 1-Phosphatidyl-D-myo-inositol 4,5-bisphosphate. 1-Phosphatidyl-D-myo-inositol 4,5-bisphosphate + H2O <=> 1-Phosphatidyl-1D-myo-inositol 4-phosphate + Orthophosphate (R04404, EC 3.1.3.36). Catalysed by inositol polyphosphate 5-phosphatase INPP5B/F: INPP5B (119235142), OCRL (119246465); inositol polyphosphate 5-phosphatase INPP5E: INPP5E (119233049); synaptojanin: SYNJ2 (119252986), SYNJ1 (119257235).
1-Phosphatidyl-1D-myo-inositol 4-phosphate <=> 1-Phosphatidyl-1D-myo-inositol 3,4-bisphosphate. ATP + 1-Phosphatidyl-1D-myo-inositol 4-phosphate <=> ADP + 1-Phosphatidyl-1D-myo-inositol 3,4-bisphosphate (R05795, EC 2.7.1.154). Catalysed by phosphatidylinositol-4-phosphate 3-kinase: PIK3C2B, PIK3C2G, PIK3C2A.
1-Phosphatidyl-1D-myo-inositol 3,4-bisphosphate <=> 1-Phosphatidyl-1D-myo-inositol 3-phosphate. 1-Phosphatidyl-1D-myo-inositol 3,4-bisphosphate + H2O <=> 1-Phosphatidyl-1D-myo-inositol 3-phosphate + Orthophosphate (R07299, EC 3.1.3.66). Catalysed by inositol polyphosphate-4-phosphatase: INPP4B, INPP4A.
(GlcN)1 (Ino-P)1 <=> 6-(alpha-D-glucosaminyl)-1D-myo-inositol. G00144 + H2O <=> 6-(alpha-D-glucosaminyl)-1D-myo-inositol + Phosphatidate (R06623, EC 3.1.4.50). Catalysed by glycosylphosphatidylinositol phospholipase D: 119230328, GPLD1 (119251689).
(GlcN)1 (Ino(acyl)-P)1 (Man)3 (EtN)1 (P)1 <=> (GlcN)1 (Ino(acyl)-P)1 (Man)4 (EtN)1 (P)1. Dolichyl phosphate D-mannose + G00149 <=> Dolichyl phosphate + G00140 (R07129, EC 2.4.1.-). Catalysed by GPI mannosyltransferase 4: PIGZ (119257416).
(GlcN)1 (Ino(acyl)-P)1 (Man)4 (EtN)1 (P)1 <=> (GlcN)1 (Ino(acyl)-P)1 (Man)4 (EtN)2 (P)2. Phosphatidylethanolamine + G00140 <=> 1,2-Diacyl-sn-glycerol + G00141 (R05923, EC 2.7.-.-). Catalysed by GPI ethanolamine phosphate transferase 2/3 subunit F: PIGF; GPI ethanolamine phosphate transferase 3 subunit O: PIGO.
(GlcN)1 (Ino(acyl)-P)1 (Man)4 (EtN)2 (P)2 <=> (GlcN)1 (Ino(acyl)-P)1 (Man)4 (EtN)3 (P)3. Phosphatidylethanolamine + G00141 <=> 1,2-Diacyl-sn-glycerol + G00151 (R05924, EC 2.7.-.-). Catalysed by GPI ethanolamine phosphate transferase 2/3 subunit F: PIGF; ethanolamine phosphate transferase 2 subunit G: PIGG.
Menaquinone <=> Menaquinol. Menaquinone + H+ + NADH <=> Menaquinol + NAD+ (R02964, EC 1.6.5.2). Catalysed by NAD(P)H dehydrogenase (quinone): NQO1 (119249010).
2-Polyprenyl-6-methoxyphenol <=> 2-Polyprenyl-6-methoxy-1,4-benzoquinone. 2-Polyprenyl-6-methoxyphenol + Oxygen <=> 2-Polyprenyl-6-methoxy-1,4-benzoquinone + H2O (R08773, EC 1.14.13.-). Catalysed by 4-hydroxy-3-polyprenylbenzoate 5-hydroxylase / 2-methoxy-6-polyprenylphenol 4-hydroxylase: COQ6.
2-Polyprenyl-6-methoxy-1,4-benzoquinone <=> 2-Polyprenyl-3-methyl-6-methoxy-1,4-benzoquinone. 2-Polyprenyl-6-methoxy-1,4-benzoquinone + S-Adenosyl-L-methionine <=> 2-Polyprenyl-3-methyl-6-methoxy-1,4-benzoquinone + S-Adenosyl-L-homocysteine (R08774). Catalysed by 2-methoxy-6-polyprenyl-1,4-benzoquinol methylase: COQ5.
2-Polyprenyl-3-methyl-6-methoxy-1,4-benzoquinone <=> 2-Polyprenyl-3-methyl-5-hydroxy-6-methoxy-1,4-benzoquinone. 2-Polyprenyl-3-methyl-6-methoxy-1,4-benzoquinone + Reduced acceptor + Oxygen <=> 2-Polyprenyl-3-methyl-5-hydroxy-6-methoxy-1,4-benzoquinone + Acceptor + H2O (R08775, EC 1.14.13.-). Catalysed by 3-demethoxyubiquinol 3-hydroxylase: COQ7.
L-Homocysteine <=> L-Methionine. S-Methyl-L-methionine + L-Homocysteine <=> 2 L-Methionine (R11063, EC 2.1.1.10). Catalysed by homocysteine S-methyltransferase: BHMT2 (119260225).
UDP-glucose <=> D-Glucose 1-phosphate. UDP-glucose + H2O <=> UMP + D-Glucose 1-phosphate (R00287, EC 3.6.1.9). Catalysed by ectonucleotide pyrophosphatase/phosphodiesterase family member 1/3: ENPP3, ENPP1.
Sucrose <=> D-Glucose + D-Fructose. Sucrose + H2O <=> D-Fructose + D-Glucose (R00801, EC 3.2.1.10, 3.2.1.20, 3.2.1.48). Catalysed by alpha-glucosidase: 119248132; sucrase-isomaltase: SI; maltase-glucoamylase: MGAM, 119250913; lysosomal alpha-glucosidase: GAA (119231803); neutral alpha-glucosidase C: GANC (119238529).
D-Glucose 1-phosphate <=> alpha-D-Glucose 1,6-bisphosphate. 3-Phospho-D-glyceroyl phosphate + D-Glucose 1-phosphate <=> 3-Phospho-D-glycerate + alpha-D-Glucose 1,6-bisphosphate (R01660, EC 2.7.1.106). Catalysed by glucose-1,6-bisphosphate synthase: PGM2L1 (119255622).
alpha,alpha-Trehalose <=> D-Glucose. alpha,alpha-Trehalose + H2O <=> 2 D-Glucose (R00010, EC 3.2.1.28). Catalysed by alpha,alpha-trehalase: TREH (119240735).
Cellobiose <=> D-Glucose. Cellobiose + H2O <=> 2 D-Glucose (R00306, EC 3.2.1.21). Catalysed by beta-glucosidase: 119260642.
Cellodextrin <=> Cellobiose. Cellodextrin + (n-2) H2O <=> (n-2) D-Glucose + Cellobiose (R02887, EC 3.2.1.21). Catalysed by beta-glucosidase: 119260642.
beta-D-Glucoside <=> D-Glucose. beta-D-Glucoside + H2O <=> D-Glucose + ROH (R03527, EC 3.2.1.21). Catalysed by beta-glucosidase: 119260642.
UDP-glucuronate <=> D-Glucuronate. UDP-glucuronate + H2O <=> UDP + D-Glucuronate (R08615, EC 2.4.1.17). Catalysed by glucuronosyltransferase: 119255216, 119255217, 119255222, 119256323, 119260282, 119260482, 119260523, 119260660, 119260662, 119260663, 119260664, 119260854.
D-Glucuronolactone <=> D-Glucarate. D-Glucuronolactone + NAD+ + 2 H2O <=> D-Glucarate + NADH + H+ (R02957, EC 1.2.1.3). Catalysed by aldehyde dehydrogenase (NAD+): ALDH1B1, ALDH3A2, ALDH2, ALDH16A1; aldehyde dehydrogenase family 9 member A1: ALDH9A1; aldehyde dehydrogenase family 7 member A1: ALDH7A1.
L-Arabitol <=> L-Arabinose. L-Arabitol + NAD+ <=> L-Arabinose + NADH + H+ (R01758, EC 1.1.1.21). Catalysed by aldehyde reductase: AKR1B1 (119247201), 119247208.
L-Arabitol <=> L-Arabinose. L-Arabitol + NADP+ <=> L-Arabinose + NADPH + H+ (R01759, EC 1.1.1.21). Catalysed by aldehyde reductase: AKR1B1, 119247208.
(GlcNAc)3 (Man)3 (Asn)1 <=> (GlcNAc)3 (LFuc)1 (Man)3 (Asn)1. GDP-L-fucose + G00014 <=> GDP + G10770 (R09319, EC 2.4.1.68). Catalysed by glycoprotein 6-alpha-L-fucosyltransferase: FUT8.
(Gal)1 (GlcNAc)3 (LFuc)1 (Man)3 (Asn)1 <=> (Gal)1 (GlcNAc)2 (LFuc)1 (Man)3 (Asn)1. G13057 + H2O <=> N-Acetyl-D-glucosamine + G13058 (R09323, EC 3.2.1.52). Catalysed by hexosaminidase: HEXD (119231970).
Indole-3-acetaldehyde <=> Indole-3-acetate. Indole-3-acetaldehyde + NAD+ + H2O <=> Indole-3-acetate + NADH + H+ (R02678, EC 1.2.1.3). Catalysed by aldehyde dehydrogenase (NAD+): ALDH1B1, ALDH3A2, ALDH2, ALDH16A1; aldehyde dehydrogenase family 9 member A1: ALDH9A1; aldehyde dehydrogenase family 7 member A1: ALDH7A1.
L-Tryptophan <=> Indolepyruvate. L-Tryptophan + H2O + Oxygen <=> Indolepyruvate + Ammonia + Hydrogen peroxide (R00677, EC 1.4.3.2). Catalysed by L-amino-acid oxidase: 119236741, IL4I1.
3,4-Dihydroxyphenylacetaldehyde <=> 3,4-Dihydroxyphenylacetate. 3,4-Dihydroxyphenylacetaldehyde + NAD+ + H2O <=> 3,4-Dihydroxyphenylacetate + NADH + H+ (R03300, EC 1.2.1.5). Catalysed by aldehyde dehydrogenase (NAD(P)+): ALDH3B1, 119249903.
